# Cardiolipin Biosynthesis CL(a-13:0/i-13:0/i-24:0/a-17:0)[rac] (SMP0472671)

Organism: Mus musculus
Category: Metabolite Pathway / Metabolic

## Description
Cardiolipin (CL) is an important component of the inner mitochondrial membrane where it constitutes about 20% of the total lipid composition. It is essential for the optimal function of numerous enzymes that are involved in mitochondrial energy metabolism (Wikipedia). Cardiolipin biosynthesis occurs mainly in the mitochondria, but there also exists an alternative synthesis route for CDP-diacylglycerol that takes place in the endoplasmic reticulum. This second route may supplement this pathway. All membrane-localized enzymes are coloured dark green in the image. First, dihydroxyacetone phosphate (or glycerone phosphate) from glycolysis is used by the cytosolic enzyme glycerol-3-phosphate dehydrogenase [NAD(+)] to synthesize sn-glycerol 3-phosphate. Second, the mitochondrial outer membrane enzyme glycerol-3-phosphate acyltransferase esterifies an acyl-group to the sn-1 position of sn-glycerol 3-phosphate to form 1-acyl-sn-glycerol 3-phosphate (lysophosphatidic acid or LPA). Third, the enzyme 1-acyl-sn-glycerol-3-phosphate acyltransferase converts LPA into phosphatidic acid (PA or 1,2-diacyl-sn-glycerol 3-phosphate) by esterifying an acyl-group to the sn-2 position of the glycerol backbone. PA is then transferred to the inner mitochondrial membrane to continue cardiolipin synthesis. Fourth, magnesium-dependent phosphatidate cytidylyltransferase catalyzes the conversion of PA into CDP-diacylglycerol. Fifth, CDP-diacylglycerol--glycerol-3-phosphate 3-phosphatidyltransferase synthesizes phosphatidylglycerophosphate (PGP). Sixth, phosphatidylglycerophosphatase and protein-tyrosine phosphatase dephosphorylates PGP to form phosphatidylglycerol (PG). Last, cardiolipin synthase catalyzes the synthesis of cardiolipin by transferring a phosphatidyl group from a second CDP-diacylglycerol to PG. It requires a divalent metal cation cofactor.

## References
PMID 3027100, PMID 3755721, PMID 3015943, PMID 1721057, PMID 16682971, PMID 16141072